One subsystem of AGORA2 Coprococcus nov ERR1022278, a genome-scale metabolic model of Coprococcus nov ERR1022278, version 2.01: 16 reactions and 10 genes.

1. L-aspartate oxidase, EC 1.4.3.16
   L-aspartate + H2O + O2 -> Hydrogen peroxide + Ammonium + Oxaloacetate  (cytosol)
   Genes: ERR1022278.contigs.RAST.CDS.727

2. L-aspartate oxidase, EC 1.4.3.16
   L-aspartate + Fumarate -> H+ + Iminoaspartate + Succinate  (cytosol)

3. quinolinate synthase, EC 4.1.99.-
   Dihydroxyacetone phosphate + Iminoaspartate -> 2 H2O + phosphate + quinolinate(2-)  (cytosol)
   Genes: ERR1022278.contigs.RAST.CDS.1014

4. Nicotinate-Nucleotide Diphosphorylase (Carboxylating), EC 2.4.2.19
   2 H+ + 5-Phospho-alpha-D-ribose 1-diphosphate + quinolinate(2-) -> CO2 + Nicotinate D-ribonucleotide + Diphosphate  (cytosol)
   Genes: ERR1022278.contigs.RAST.CDS.728

5. Nicotinate-Nucleotide Adenylyltransferase, EC 2.7.7.1, 2.7.7.18
   ATP + H+ + Nicotinate D-ribonucleotide -> Deamino-NAD+ + Diphosphate  (cytosol)
   Genes: ERR1022278.contigs.RAST.CDS.2075

6. NAD synthase (nh3), EC 6.3.1.5, 6.3.5.1
   ATP + Deamino-NAD+ + Ammonium -> AMP + H+ + NAD+ + Diphosphate  (cytosol)
   Genes: ERR1022278.contigs.RAST.CDS.212

7. NAD Synthase (Glutamine-Hydrolysing), EC 6.3.5.1
   ATP + Deamino-NAD+ + L-glutamine + H2O -> AMP + L-glutamate + H+ + NAD+ + Diphosphate  (cytosol)
   Genes: ERR1022278.contigs.RAST.CDS.212

8. Nicotinate-nucleotide dimethylbenzimidazole phosphoribosyltransferase, EC 2.4.2.21
   5,6-Dimethylbenzimidazole + Nicotinate D-ribonucleotide -> N1-(5-Phospho-alpha-D-ribosyl)-5,6-dimethylbenzimidazole + H+ + Nicotinate  (cytosol)

9. NAPRTase, EC 2.4.2.11
   H+ + Nicotinate + 5-Phospho-alpha-D-ribose 1-diphosphate -> Nicotinate D-ribonucleotide + Diphosphate  (cytosol)
   Genes: ERR1022278.contigs.RAST.CDS.1609

10. Nicotinate D-Ribonucleotide Phosphohydrolase, EC 3.1.3.-, 3.1.3.5
   H2O + Nicotinate D-ribonucleotide -> Nicotinate D-ribonucleoside + phosphate  (cytosol)
   Genes: ERR1022278.contigs.RAST.CDS.947

11. nucleotide phosphatase, EC 2.4.2.1
   H+ + Nicotinate + alpha-D-Ribose 1-phosphate <-> Nicotinate D-ribonucleoside + phosphate  (cytosol)
   Genes: ERR1022278.contigs.RAST.CDS.2046

12. L-aspartate oxidase, EC 1.4.3.16
   L-aspartate + O2 -> Hydrogen peroxide + H+ + Iminoaspartate  (cytosol)
   Genes: ERR1022278.contigs.RAST.CDS.727

13. NAD Kinase, EC 2.7.1.23
   ATP + NAD+ -> ADP + H+ + NADP+  (cytosol)
   Genes: ERR1022278.contigs.RAST.CDS.564

14. NAD kinase (dTTP), EC 2.7.1.23
   dTTP + NAD+ -> dTDP + H+ + NADP+  (cytosol)
   Genes: ERR1022278.contigs.RAST.CDS.564

15. Purine-Nucleoside Phosphorylase, EC 2.4.2.-, 2.4.2.1
   phosphate + N-Ribosylnicotinamide <-> H+ + Nicotinamide + alpha-D-Ribose 1-phosphate  (cytosol)
   Genes: ERR1022278.contigs.RAST.CDS.2046

16. nicotinamidase, EC 3.5.1.19
   H2O + Nicotinamide -> Nicotinate + Ammonium  (cytosol)
   Genes: ERR1022278.contigs.RAST.CDS.1923

Subsystem: NAD metabolism